Ruminococcus gnavus ATCC 29149 (medlocklab/iterative_pfba): Reactions with no subsystem (part 1 of 3)
Organism: Mediterraneibacter gnavus ATCC 29149
337 reactions and 230 genes.

reaction | equation | compartment | EC | gene rule | PMID
rxn00390_c: N-Acyl-L-aspartate amidohydrolase | H2O + N-Acyl-L-aspartate <-> L-Aspartate + Carboxylic acid | cytosol | 3.5.1.15 | 411470__SBML_DOT)SBML_DOT__peg_._53 | -
rxn12637_c: aminopeptidase | H2O + gly-asp-L <-> Glycine + L-Aspartate | cytosol | 3.4.13.18 | 411470__SBML_DOT)SBML_DOT__peg_._2213 or 411470__SBML_DOT)SBML_DOT__peg_._2169 | -
rxn12846_c: Gly-Phe aminopeptidase | H2O + Gly-Phe <-> Glycine + L-Phenylalanine | cytosol | 3.4.11.2 | 411470__SBML_DOT)SBML_DOT__peg_._2213 or 411470__SBML_DOT)SBML_DOT__peg_._2169 | -
rxn12641_c: aminopeptidase | H2O + L-alanylglycine <-> Glycine + L-Alanine | cytosol | 3.4.13.18 | 411470__SBML_DOT)SBML_DOT__peg_._2213 or 411470__SBML_DOT)SBML_DOT__peg_._2169 | -
rxn12847_c: Gly-Try aminopeptidase | H2O + Gly-Tyr <-> Glycine + L-Tyrosine | cytosol | 3.4.11.2 | 411470__SBML_DOT)SBML_DOT__peg_._2213 or 411470__SBML_DOT)SBML_DOT__peg_._2169 | -
rxn12646_c: aminopeptidase | H2O + Gly-Gln <-> Glycine + L-Glutamine | cytosol | 3.4.13.18 | 411470__SBML_DOT)SBML_DOT__peg_._2213 or 411470__SBML_DOT)SBML_DOT__peg_._2169 | -
rxn12844_c: Gly-Cys aminopeptidase | H2O + Gly-Cys <-> Glycine + L-Cysteine | cytosol | 3.4.11.2 | 411470__SBML_DOT)SBML_DOT__peg_._2213 or 411470__SBML_DOT)SBML_DOT__peg_._2169 | -
rxn12634_c: methionyl aminopeptidase | H2O + gly-glu-L <-> L-Glutamate + Glycine | cytosol | - | 411470__SBML_DOT)SBML_DOT__peg_._2213 or 411470__SBML_DOT)SBML_DOT__peg_._2169 | -
rxn01210_c: 10-Formyltetrahydrofolate:L-glutamate ligase (ADP-forming) | ATP + L-Glutamate + 10-Formyltetrahydrofolate -> ADP + Phosphate + H+ + 10-Formyl-THF-L-glutamate | cytosol | 6.3.2.12, 6.3.2.17 | 411470__SBML_DOT)SBML_DOT__peg_._3167 and 411470__SBML_DOT)SBML_DOT__peg_._3167 | -
rxn12640_c: methionyl aminopeptidase | H2O + ala-L-glu-L <-> L-Glutamate + L-Alanine | cytosol | - | 411470__SBML_DOT)SBML_DOT__peg_._2213 or 411470__SBML_DOT)SBML_DOT__peg_._2169 | -
rxn02339_c: 4-Hydroxy-L-glutamate:2-oxoglutarate aminotransferase | 2-Oxoglutarate + 4-Hydroxy-L-glutamate <-> L-Glutamate + 4-Hydroxy-2-oxoglutarate | cytosol | 2.6.1.23 | 411470__SBML_DOT)SBML_DOT__peg_._212 or 411470__SBML_DOT)SBML_DOT__peg_._260 or 411470__SBML_DOT)SBML_DOT__peg_._2652 or 411470__SBML_DOT)SBML_DOT__peg_._275 | -
rxn00181_c: ATP:L-glutamate 1-phosphotransferase | ATP + L-Glutamate + H+ <-> ADP + L-Glutamyl 1-phosphate | cytosol | 2.7.2.13 | 411470__SBML_DOT)SBML_DOT__peg_._1010 | -
bio1: GramPositiveBiomass auto biomass | 0.00793966 Mn2+ + 0.409331 Glycine + 0.307716 L-Valine + 0.00793966 Co2+ + 0.00793966 Zn2+ + 0.323695 L-Lysine + 0.0153585 TTP + 0.00793966 Cu2+ + 0.00793966 NAD + 0.00793966 CoA + 0.00793966 Sulfate + 0.00793966 TPP + 0.270429 L-Isoleucine + 0.00858713 Dianteisoheptadecanoylphosphatidylglycerol + 0.00793966 Ubiquinone-8 + 0.0544956 L-Tryptophan + 0.113498 L-Methionine + 0.0282247 UTP + 0.00793966 Cl- + 0.0424026 GTP + 0.00793966 Tetrahydrofolate + 0.216753 L-Serine + 0.00180606 glycerol teichoic acid (n=45), linked, glucose substituted + 0.00180606 Stearoyllipoteichoic acid (n=24), linked, glucose substituted + 0.267561 L-Alanine + 0.00793966 Menaquinone 8 + 0.00858713 Dianteisoheptadecanoylphosphatidylethanolamine + 0.0261242 CTP + 0.261005 L-Glutamine + RNA transcription + 0.00793966 Putrescine + 0.00858713 Diisoheptadecanoylphosphatidylethanolamine + 41.2914 ATP + 0.00793966 Calomide + 0.00180606 Anteisoheptadecanoyllipoteichoic acid (n=24), linked, unsubstituted + 0.00793966 FAD + 0.00793966 fe3 + 0.00793966 Heme + 0.00793966 GSH + 0.056954 L-Cysteine + 0.00858713 phosphatidylethanolamine dioctadecanoyl + 0.11104 L-Tyrosine + 0.00180606 glycerol teichoic acid (n=45), linked, D-ala substituted + 0.00793966 Spermidine + 0.00793966 2-Demethylmenaquinone 8 + 41.257 H+ + 0.00180606 Peptidoglycan polymer (n subunits) + 0.0819482 L-Histidine + 0.148326 L-Asparagine + 0.00858713 Phosphatidylglycerol dioctadecanoyl + 0.00180606 Bactoprenyl diphosphate + 0.00180606 Stearoyllipoteichoic acid (n=24), linked, N-acetyl-D-glucosamine + 0.00793966 S-Adenosyl-L-methionine + 0.00180606 Stearoyllipoteichoic acid (n=24), linked, unsubstituted + 0.0115169 dCTP + 0.00858713 Stearoylcardiolipin (B. subtilis) + 0.161028 L-Proline + 0.261005 L-Glutamate + 0.00793966 Riboflavin + 0.176189 L-Phenylalanine + 0.00793966 K+ + 0.00180606 Isoheptadecanoyllipoteichoic acid (n=24), linked, unsubstituted + 0.00793966 10-Formyltetrahydrofolate + 0.00793966 5-Methyltetrahydrofolate + 0.0153585 dATP + 0.00793966 Ca2+ + Protein biosynthesis + 0.00793966 NADP + 0.00180606 tcam + 0.00180606 Anteisoheptadecanoyllipoteichoic acid (n=24), linked, D-alanine substituted + 0.00793966 Pyridoxal phosphate + 0.00180606 Stearoyllipoteichoic acid (n=24), linked, D-alanine substituted + DNA replication + 0.00858713 Anteisoheptadecanoylcardiolipin (B. subtilis) + 0.00180606 Isoheptadecanoyllipoteichoic acid (n=24), linked, N-acetyl-D-glucosamine + 0.34746 L-Leucine + 0.00180606 Isoheptadecanoyllipoteichoic acid (n=24), linked, glucose substituted + 0.00793966 Siroheme + 0.00180606 Isoheptadecanoyllipoteichoic acid (n=24), linked, D-alanine substituted + 0.00180606 glycerol teichoic acid (n=45), linked, unsubstituted + 0.00858713 Isoheptadecanoylcardiolipin (B. subtilis) + 0.148326 L-Aspartate + 0.00180606 Anteisoheptadecanoyllipoteichoic acid (n=24), linked, N-acetyl-D-glucosamine + 0.00858713 Diisoheptadecanoylphosphatidylglycerol + 0.186842 L-Threonine + 0.00793966 Fe2+ + 0.193398 L-Arginine + 0.00793966 ACP + 0.00793966 Mg + 0.00180606 Anteisoheptadecanoyllipoteichoic acid (n=24), linked, glucose substituted + 0.0115169 dGTP -> 41.257 ADP + 0.00793966 apo-ACP + 0.00793966 Cobinamide + 0.184897 PPi + Biomass + 41.2491 Phosphate + 45.354 H2O + 0.00793966 Dimethylbenzimidazole + 0.00722423 Peptidoglycan polymer (n-1 subunits) | cytosol | - | - | -
rxn10195_c: Teichoic acid (glucose substituted) export | Prenol-45n teichoic acid-glucose substituted + Peptidoglycan polymer (n-1 subunits) <-> H+ + Undecaprenylphosphate + glycerol teichoic acid (n=45), linked, glucose substituted | cytosol | 3.6.3.40 | 411470__SBML_DOT)SBML_DOT__peg_._3043 or 411470__SBML_DOT)SBML_DOT__peg_._3656 | -
rxn10194_c: Teichoic acid (unsubstituted) export | Prenol-45n teichoic acid + Peptidoglycan polymer (n-1 subunits) <-> H+ + Undecaprenylphosphate + glycerol teichoic acid (n=45), linked, unsubstituted | cytosol | 3.6.3.40 | 411470__SBML_DOT)SBML_DOT__peg_._3043 or 411470__SBML_DOT)SBML_DOT__peg_._3656 | -
rxn10196_c: Teichoic acid (D-alanine substituted) export | Prenol-45n teichoic acid-alanine substituted + Peptidoglycan polymer (n-1 subunits) <-> H+ + Undecaprenylphosphate + glycerol teichoic acid (n=45), linked, D-ala substituted | cytosol | 3.6.3.40 | 411470__SBML_DOT)SBML_DOT__peg_._3043 or 411470__SBML_DOT)SBML_DOT__peg_._3656 | -
rxn10199_c: Peptidoglycan subunit synthesis | Undecaprenyl-diphospho-N-acetylmuramoyl--N-acetylglucosamine-L-ala-D-glu-meso-2-6-diaminopimeloyl-D-ala-D-ala + Peptidoglycan polymer (n-1 subunits) <-> Bactoprenyl diphosphate + Peptidoglycan polymer (n subunits) | cytosol | - | 411470__SBML_DOT)SBML_DOT__peg_._280 or 411470__SBML_DOT)SBML_DOT__peg_._3589 | -
rxn12644_c: methionyl aminopeptidase | H2O + ala-L-Thr-L <-> L-Alanine + L-Threonine | cytosol | - | 411470__SBML_DOT)SBML_DOT__peg_._2213 or 411470__SBML_DOT)SBML_DOT__peg_._2169 | -
rxn12639_c: aminopeptidase | H2O + Ala-Gln <-> L-Alanine + L-Glutamine | cytosol | 3.4.13.18 | 411470__SBML_DOT)SBML_DOT__peg_._2213 or 411470__SBML_DOT)SBML_DOT__peg_._2169 | -
rxn12633_c: aminopeptidase | H2O + ala-L-asp-L <-> L-Alanine + L-Aspartate | cytosol | 3.4.13.18 | 411470__SBML_DOT)SBML_DOT__peg_._2213 or 411470__SBML_DOT)SBML_DOT__peg_._2169 | -
rxn12642_c: aminopeptidase | H2O + Ala-His <-> L-Alanine + L-Histidine | cytosol | 3.4.13.18 | 411470__SBML_DOT)SBML_DOT__peg_._2213 or 411470__SBML_DOT)SBML_DOT__peg_._2169 | -
rxn12636_c: methionyl aminopeptidase | H2O + H+ + met-L-ala-L <-> L-Alanine + L-Methionine | cytosol | - | 411470__SBML_DOT)SBML_DOT__peg_._2213 or 411470__SBML_DOT)SBML_DOT__peg_._2169 | -
rxn12635_c: aminopeptidase | H2O + Gly-Met <-> Glycine + L-Methionine | cytosol | 3.4.13.18 | 411470__SBML_DOT)SBML_DOT__peg_._2213 or 411470__SBML_DOT)SBML_DOT__peg_._2169 | -
rxn12845_c: Gly-Leu aminopeptidase | H2O + Gly-Leu <-> Glycine + L-Leucine | cytosol | 3.4.11.2 | 411470__SBML_DOT)SBML_DOT__peg_._2213 or 411470__SBML_DOT)SBML_DOT__peg_._2169 | -
rxn03094_c: Glycodeoxycholate amidohydrolase | H2O + Glycodeoxycholate <-> Glycine + Deoxycholate | cytosol | 3.5.1.24 | 411470__SBML_DOT)SBML_DOT__peg_._1841 or 411470__SBML_DOT)SBML_DOT__peg_._2183 or 411470__SBML_DOT)SBML_DOT__peg_._2360 or 411470__SBML_DOT)SBML_DOT__peg_._3291 | -
rxn12645_c: methionyl aminopeptidase | H2O + gly-asn-L <-> Glycine + L-Asparagine | cytosol | - | 411470__SBML_DOT)SBML_DOT__peg_._2213 or 411470__SBML_DOT)SBML_DOT__peg_._2169 | -
rxn03095_c: Taurodeoxycholate amidohydrolase | H2O + Taurodeoxycholate <-> Taurine + Deoxycholate | cytosol | 3.5.1.24 | 411470__SBML_DOT)SBML_DOT__peg_._1841 or 411470__SBML_DOT)SBML_DOT__peg_._2183 or 411470__SBML_DOT)SBML_DOT__peg_._2360 or 411470__SBML_DOT)SBML_DOT__peg_._3291 | -
rxn00859_c: L-Histidinol:NAD+ oxidoreductase | H2O + 2 NAD + L-Histidinol <-> 2 NADH + 3 H+ + L-Histidine | cytosol | 1.1.1.23 | 411470__SBML_DOT)SBML_DOT__peg_._756 | -
rxn09310_c: thiazole phosphate synthesis | ATP + L-Tyrosine + L-Cysteine + 1-deoxy-D-xylulose5-phosphate -> H2O + CO2 + PPi + AMP + L-Alanine + 2 H+ + 4-Methyl-5--2-phosphoethyl-thiazole + 4-Hydroxy-benzylalcohol | cytosol | - | 411470__SBML_DOT)SBML_DOT__peg_._1015 or 411470__SBML_DOT)SBML_DOT__peg_._3587 | -
rxn07056_c: rxn07056 | H2O + Amide <-> NH3 + Carboxylic acid | cytosol | 3.5.1.1, 3.5.1.12, 3.5.1.19 | 411470__SBML_DOT)SBML_DOT__peg_._2877 or 411470__SBML_DOT)SBML_DOT__peg_._419 | -
rxn05457_c: [Acyl-carrier-protein] acetyltransferase | CoA + Myristoyl-ACP <-> Myristoyl-CoA + ACP | cytosol | - | 411470__SBML_DOT)SBML_DOT__peg_._1808 | -
rxn05459_c: stearyl-ACP:[acyl-carrier-protein] transferase | CoA + H+ + Octodecanoyl-ACP <-> strcoa + ACP | cytosol | 2.3.1.3 | 411470__SBML_DOT)SBML_DOT__peg_._1808 | -
rxn05453_c: 13-methyl-tetra-decanoyl-ACP:[acyl-carrier-protein] transferase | CoA + 2 H+ + 13-methyl-tetra-decanoyl-ACP <-> fa3coa + ACP | cytosol | 2.3.1.0 | 411470__SBML_DOT)SBML_DOT__peg_._1808 | -
rxn05358_c: 2-methylbutanoyl-CoA:[acyl-carrier-protein] transferase | 2-Methylbutyryl-CoA + ACP <-> CoA + H+ + 2-methylbutyryl-ACP | cytosol | 2.3.1.0 | 411470__SBML_DOT)SBML_DOT__peg_._1808 | -
rxn05359_c: 4-methyl-3-oxo-hexanoyl-ACP:malonyl-[acyl-carrier-protein] C-acyltransferase (decarboxylating) | Malonyl-acyl-carrierprotein- + 2-methylbutyryl-ACP -> CO2 + ACP + 4-methyl-3-oxo-hexanoyl-ACP | cytosol | 2.3.1.0 | 411470__SBML_DOT)SBML_DOT__peg_._1806 and 411470__SBML_DOT)SBML_DOT__peg_._1811 | -
rxn05408_c: 2-methylpropionyl-CoA:[acyl-carrier-protein] transferase | Isobutyryl-CoA + ACP <-> CoA + H+ + isobutyryl-ACP | cytosol | 2.3.1.0 | 411470__SBML_DOT)SBML_DOT__peg_._1808 | -
rxn05409_c: 2-methylpropionyl-ACP:malonyl-[acyl-carrier-protein] C-acyltransferase (decarboxylating) | Malonyl-acyl-carrierprotein- + isobutyryl-ACP -> CO2 + ACP + 4-methyl-3-oxo-pentanoyl-ACP | cytosol | 2.3.1.0 | 411470__SBML_DOT)SBML_DOT__peg_._1806 and 411470__SBML_DOT)SBML_DOT__peg_._1811 | -
rxn05452_c: 14-methyl-hexa-decanoyl-ACP:[acyl-carrier-protein] transferase | CoA + 2 H+ + 14-methyl-hexa-decanoyl-ACP <-> fa12coa + ACP | cytosol | 2.3.1.0 | 411470__SBML_DOT)SBML_DOT__peg_._1808 | -
rxn10206_c: anteisoheptadecanoyl-glycerol-3-phosphate O-acyltransferase | Glycerol-3-phosphate + fa12coa -> CoA + 1-anteisoheptadecanoyl-sn-glycerol 3-phosphate | cytosol | 2.3.1.15 | - | -
rxn10215_c: anteisoheptadecanoyl-1-acylglycerol-3-phosphate O-acyltransferase | 1-anteisoheptadecanoyl-sn-glycerol 3-phosphate + fa12coa -> CoA + H+ + 1,2-dianteisoheptadecanoyl-sn-glycerol 3-phosphate | cytosol | 2.3.1.51 | - | -
rxn10221_c: anteisoheptadecanoyl-phosphatidate cytidylyltransferase | CTP + 1,2-dianteisoheptadecanoyl-sn-glycerol 3-phosphate <-> PPi + H+ + CDP-1,2-dianteisoheptadecanoylglycerol | cytosol | 2.7.7.41 | 411470__SBML_DOT)SBML_DOT__peg_._3561 | -
rxn10227_c: anteisoheptadecanoyl-CDPdiacylglycerol-serine O-phosphatidyltransferase | L-Serine + CDP-1,2-dianteisoheptadecanoylglycerol -> CMP + 2 H+ + Dianteisoheptadecanoylphosphatidylserine | cytosol | 2.7.8.8 | 411470__SBML_DOT)SBML_DOT__peg_._917 | -
rxn10233_c: anteisoheptadecanoyl-phosphatidylserine decarboxylase | 2 H+ + Dianteisoheptadecanoylphosphatidylserine <-> CO2 + Dianteisoheptadecanoylphosphatidylethanolamine | cytosol | 4.1.1.65 | 411470__SBML_DOT)SBML_DOT__peg_._916 | -
rxn10260_c: anteisoheptadecanoyl-CDPdiacylglycerol:sn-glycerol-3-phosphate 3-phosphatidyltransferase | Glycerol-3-phosphate + CDP-1,2-dianteisoheptadecanoylglycerol <-> CMP + Dianteisoheptadecanoylphosphatidylglycerophosphate | cytosol | 2.7.8.5 | 411470__SBML_DOT)SBML_DOT__peg_._477 or 411470__SBML_DOT)SBML_DOT__peg_._664 | -
rxn10266_c: anteisoheptadecanoyl-Phosphatidylglycerophosphate phosphohydrolase | Dianteisoheptadecanoylphosphatidylglycerophosphate + H2O -> Phosphate + H+ + Dianteisoheptadecanoylphosphatidylglycerol | cytosol | 3.1.3.27 | - | -
rxn10338_c: anteisoheptadecanoyl-cardiolipin synthase | 2 Dianteisoheptadecanoylphosphatidylglycerol -> Glycerol + Anteisoheptadecanoylcardiolipin (B. subtilis) | cytosol | - | - | -
rxn08669_c: Glycerophosphodiester phosphodiesterase (Glycerophosphoglycerol) | H2O + Glycerophosphoglycerol <-> H+ + Glycerol-3-phosphate + Glycerol | cytosol | 3.1.4.46 | 411470__SBML_DOT)SBML_DOT__peg_._1701 | -
rxn10262_c: isopentadecanoyl-CDPdiacylglycerol:sn-glycerol-3-phosphate 3-phosphatidyltransferase | Glycerol-3-phosphate + CDP-1,2-diisopentadecanoylglycerol <-> CMP + Diisopentadecanoylphosphatidylglycerophosphate | cytosol | 2.7.8.5 | 411470__SBML_DOT)SBML_DOT__peg_._477 or 411470__SBML_DOT)SBML_DOT__peg_._664 | -
rxn08817_c: Lysophospholipase L2 (2-acylglycerophosphotidate, n-C12:0) | H2O + 2-dodecanoyl-sn-glycerol 3-phosphate <-> 2 H+ + Glycerol-3-phosphate + ddca | cytosol | 3.1.1.5 | 411470__SBML_DOT)SBML_DOT__peg_._2321 | -
rxn08796_c: Lysophospholipase L1 (2-acylglycerophosphotidate, n-C12:0) (periplasm) | H2O + 1-dodecanoyl-sn-glycerol 3-phosphate <-> H+ + Glycerol-3-phosphate + ddca | cytosol | 3.1.1.5 | 411470__SBML_DOT)SBML_DOT__peg_._2321 | -
rxn08823_c: Lysophospholipase L2 (2-acylglycerophosphotidate, n-C18:1) | H2O + 2-octadec-11-enoyl-sn-glycerol 3-phosphate <-> 2 H+ + Glycerol-3-phosphate + octadecenoate | cytosol | 3.1.1.5 | 411470__SBML_DOT)SBML_DOT__peg_._2321 | -
rxn08802_c: Lysophospholipase L1 (2-acylglycerophosphotidate, n-C18:1) (periplasm) | H2O + 1-octadec-11-enoyl-sn-glycerol 3-phosphate <-> 2 H+ + Glycerol-3-phosphate + octadecenoate | cytosol | 3.1.1.5 | 411470__SBML_DOT)SBML_DOT__peg_._2321 | -
rxn10263_c: anteisopentadecanoyl-CDPdiacylglycerol:sn-glycerol-3-phosphate 3-phosphatidyltransferase | Glycerol-3-phosphate + CDP-1,2-dianteisopentadecanoylglycerol <-> CMP + Dianteisopentadecanoylphosphatidylglycerophosphate | cytosol | 2.7.8.5 | 411470__SBML_DOT)SBML_DOT__peg_._477 or 411470__SBML_DOT)SBML_DOT__peg_._664 | -
rxn08799_c: Lysophospholipase L1 (2-acylglycerophosphotidate, n-C16:0) (periplasm) | H2O + 1-hexadecanoyl-sn-glycerol 3-phosphate <-> 2 H+ + Glycerol-3-phosphate + Palmitate | cytosol | 3.1.1.5 | 411470__SBML_DOT)SBML_DOT__peg_._2321 | -
rxn09111_c: Phosphatidylglycerol synthase (n-C16:0) | Glycerol-3-phosphate + CDP-1,2-dihexadecanoylglycerol <-> CMP + Phosphatidylglycerophosphate dihexadecanoyl | cytosol | 2.7.8.5 | 411470__SBML_DOT)SBML_DOT__peg_._477 or 411470__SBML_DOT)SBML_DOT__peg_._664 | -
rxn09114_c: Phosphatidylglycerol synthase (n-C18:1) | Glycerol-3-phosphate + CDP-1,2-dioctadec-11-enoylglycerol <-> CMP + Phosphatidylglycerophosphate dioctadec-11-enoyl | cytosol | 2.7.8.5 | 411470__SBML_DOT)SBML_DOT__peg_._477 or 411470__SBML_DOT)SBML_DOT__peg_._664 | -
rxn08822_c: Lysophospholipase L2 (2-acylglycerophosphotidate, n-C18:0) | H2O + 2-octadecanoyl-sn-glycerol 3-phosphate <-> 2 H+ + Glycerol-3-phosphate + ocdca | cytosol | 3.1.1.5 | 411470__SBML_DOT)SBML_DOT__peg_._2321 | -
rxn14017_c: sn-glycerol 3-phosphate:ubiquinone oxidoreductase | Glycerol-3-phosphate + Q <-> Glycerone-phosphate + QH2 | cytosol | 1.1.5.3 | 411470__SBML_DOT)SBML_DOT__peg_._1282 | -
rxn14229_c: sn-glycerol 3-phosphate:quinone oxidoreductase | Glycerol-3-phosphate + Chinone <-> Glycerone-phosphate + Quinol | cytosol | 1.1.5.3 | 411470__SBML_DOT)SBML_DOT__peg_._1282 | -
rxn08025_c: Arbutin 6-phosphate glucohydrolase | H2O + Arbutin-6P <-> D-glucose-6-phosphate + Quinol | cytosol | 3.2.1.86 | 411470__SBML_DOT)SBML_DOT__peg_._1023 or 411470__SBML_DOT)SBML_DOT__peg_._1645 or 411470__SBML_DOT)SBML_DOT__peg_._1764 or 411470__SBML_DOT)SBML_DOT__peg_._2995 or 411470__SBML_DOT)SBML_DOT__peg_._738 | -
rxn00558_c: D-glucose-6-phosphate aldose-ketose-isomerase | D-glucose-6-phosphate <-> D-fructose-6-phosphate | cytosol | 5.3.1.9 | 411470__SBML_DOT)SBML_DOT__peg_._2334 | -
rxn04043_c: ADP:D-fructose-6-phosphate 1-phosphotransferase | ADP + D-fructose-6-phosphate <-> AMP + 2 H+ + D-fructose-1,6-bisphosphate | cytosol | 2.7.1.146 | 411470__SBML_DOT)SBML_DOT__peg_._2277 or 411470__SBML_DOT)SBML_DOT__peg_._2568 | -
rxn00547_c: ATP:D-fructose 6-phosphotransferase | ATP + D-Fructose <-> ADP + H+ + D-fructose-6-phosphate | cytosol | 2.7.1.1, 2.7.1.4 | 411470__SBML_DOT)SBML_DOT__peg_._2281 or 411470__SBML_DOT)SBML_DOT__peg_._2849 | -
rxn08801_c: Lysophospholipase L1 (2-acylglycerophosphotidate, n-C18:0) (periplasm) | H2O + 1-octadecanoyl-sn-glycerol 3-phosphate <-> H+ + Glycerol-3-phosphate + ocdca | cytosol | 3.1.1.5 | 411470__SBML_DOT)SBML_DOT__peg_._2321 | -
rxn10264_c: isohexadecanoyl-CDPdiacylglycerol:sn-glycerol-3-phosphate 3-phosphatidyltransferase | Glycerol-3-phosphate + CDP-1,2-diisohexadecanoylglycerol <-> CMP + Diisohexadecanoylphosphatidylglycerophosphate | cytosol | 2.7.8.5 | 411470__SBML_DOT)SBML_DOT__peg_._477 or 411470__SBML_DOT)SBML_DOT__peg_._664 | -
rxn08821_c: Lysophospholipase L2 (2-acylglycerophosphotidate, n-C16:1) | H2O + 2-hexadec-9-enoyl-sn-glycerol 3-phosphate <-> 2 H+ + Glycerol-3-phosphate + hexadecenoate | cytosol | 3.1.1.5 | 411470__SBML_DOT)SBML_DOT__peg_._2321 | -
rxn09113_c: Phosphatidylglycerol synthase (n-C18:0) | Glycerol-3-phosphate + CDP-1,2-dioctadecanoylglycerol <-> CMP + Phosphatidylglycerophosphate dioctadecanoyl | cytosol | 2.7.8.5 | 411470__SBML_DOT)SBML_DOT__peg_._477 or 411470__SBML_DOT)SBML_DOT__peg_._664 | -
rxn08820_c: Lysophospholipase L2 (2-acylglycerophosphotidate, n-C16:0) | H2O + 2-hexadecanoyl-sn-glycerol 3-phosphate <-> 2 H+ + Glycerol-3-phosphate + Palmitate | cytosol | 3.1.1.5 | 411470__SBML_DOT)SBML_DOT__peg_._2321 | -
rxn09110_c: Phosphatidylglycerol synthase (n-C14:1) | Glycerol-3-phosphate + CDP-1,2-ditetradec-7-enoylglycerol <-> CMP + Phosphatidylglycerophosphate ditetradec-7-enoyl | cytosol | 2.7.8.5 | 411470__SBML_DOT)SBML_DOT__peg_._477 or 411470__SBML_DOT)SBML_DOT__peg_._664 | -
rxn08818_c: Lysophospholipase L2 (2-acylglycerophosphotidate, n-C14:0) | H2O + 2-tetradecanoyl-sn-glycerol 3-phosphate <-> 2 H+ + Glycerol-3-phosphate + Myristic acid | cytosol | 3.1.1.5 | 411470__SBML_DOT)SBML_DOT__peg_._2321 | -
rxn09109_c: Phosphatidylglycerol synthase (n-C14:0) | Glycerol-3-phosphate + CDP-1,2-ditetradecanoylglycerol <-> CMP + Phosphatidylglycerophosphate ditetradecanoyl | cytosol | 2.7.8.5 | 411470__SBML_DOT)SBML_DOT__peg_._477 or 411470__SBML_DOT)SBML_DOT__peg_._664 | -
rxn10259_c: isoheptadecanoyl-CDPdiacylglycerol:sn-glycerol-3-phosphate 3-phosphatidyltransferase | Glycerol-3-phosphate + CDP-1,2-diisoheptadecanoylglycerol <-> CMP + Diisoheptadecanoylphosphatidylglycerophosphate | cytosol | 2.7.8.5 | 411470__SBML_DOT)SBML_DOT__peg_._477 or 411470__SBML_DOT)SBML_DOT__peg_._664 | -
rxn10265_c: isoheptadecanoyl-Phosphatidylglycerophosphate phosphohydrolase | Diisoheptadecanoylphosphatidylglycerophosphate + H2O -> Diisoheptadecanoylphosphatidylglycerol + Phosphate + H+ | cytosol | 3.1.3.27 | - | -
rxn10337_c: isoheptadecanoyl-cardiolipin synthase | 2 Diisoheptadecanoylphosphatidylglycerol -> Glycerol + Isoheptadecanoylcardiolipin (B. subtilis) | cytosol | - | - | -
rxn08800_c: Lysophospholipase L1 (2-acylglycerophosphotidate, n-C16:1) (periplasm) | H2O + 1-hexadec-9-enoyl-sn-glycerol 3-phosphate <-> 2 H+ + Glycerol-3-phosphate + hexadecenoate | cytosol | 3.1.1.5 | 411470__SBML_DOT)SBML_DOT__peg_._2321 | -
rxn10261_c: isotetradecanoyl-CDPdiacylglycerol:sn-glycerol-3-phosphate 3-phosphatidyltransferase | Glycerol-3-phosphate + CDP-1,2-diisotetradecanoylglycerol <-> CMP + Diisotetradecanoylphosphatidylglycerophosphate | cytosol | 2.7.8.5 | 411470__SBML_DOT)SBML_DOT__peg_._477 or 411470__SBML_DOT)SBML_DOT__peg_._664 | -
rxn08797_c: Lysophospholipase L1 (2-acylglycerophosphotidate, n-C14:0) (periplasm) | H2O + 1-tetradecanoyl-sn-glycerol 3-phosphate <-> H+ + Glycerol-3-phosphate + Myristic acid | cytosol | 3.1.1.5 | 411470__SBML_DOT)SBML_DOT__peg_._2321 | -
rxn09108_c: Phosphatidylglycerol synthase (n-C12:0) | Glycerol-3-phosphate + CDP-1,2-didodecanoylglycerol <-> CMP + Phosphatidylglycerophosphate didodecanoyl | cytosol | 2.7.8.5 | 411470__SBML_DOT)SBML_DOT__peg_._477 or 411470__SBML_DOT)SBML_DOT__peg_._664 | -
rxn09112_c: Phosphatidylglycerol synthase (n-C16:1) | Glycerol-3-phosphate + CDP-1,2-dihexadec-9-enoylglycerol <-> CMP + Phosphatidylglycerophosphate dihexadec-9-enoyl | cytosol | 2.7.8.5 | 411470__SBML_DOT)SBML_DOT__peg_._477 or 411470__SBML_DOT)SBML_DOT__peg_._664 | -
rxn10205_c: isoheptadecanoyl-glycerol-3-phosphate O-acyltransferase | fa11coa + Glycerol-3-phosphate -> 1-isoheptadecanoyl-sn-glycerol 3-phosphate + CoA | cytosol | 2.3.1.15 | - | -
rxn10214_c: isoheptadecanoyl-1-acylglycerol-3-phosphate O-acyltransferase | 1-isoheptadecanoyl-sn-glycerol 3-phosphate + fa11coa -> CoA + H+ + 1,2-diisoheptadecanoyl-sn-glycerol 3-phosphate | cytosol | 2.3.1.51 | - | -
rxn10220_c: isoheptadecanoyl-phosphatidate cytidylyltransferase | CTP + 1,2-diisoheptadecanoyl-sn-glycerol 3-phosphate <-> PPi + H+ + CDP-1,2-diisoheptadecanoylglycerol | cytosol | 2.7.7.41 | 411470__SBML_DOT)SBML_DOT__peg_._3561 | -
rxn10226_c: isoheptadecanoyl-CDPdiacylglycerol-serine O-phosphatidyltransferase | L-Serine + CDP-1,2-diisoheptadecanoylglycerol -> CMP + 2 H+ + Diisoheptadecanoylphosphatidylserine | cytosol | 2.7.8.8 | 411470__SBML_DOT)SBML_DOT__peg_._917 | -
rxn10232_c: isoheptadecanoyl-phosphatidylserine decarboxylase | 2 H+ + Diisoheptadecanoylphosphatidylserine <-> CO2 + Diisoheptadecanoylphosphatidylethanolamine | cytosol | 4.1.1.65 | 411470__SBML_DOT)SBML_DOT__peg_._916 | -
rxn10238_c: isoheptadecanoyl-phosphatidic acid phosphatase | H2O + 1,2-diisoheptadecanoyl-sn-glycerol 3-phosphate -> 1,2-Diisoheptadecanoyl-sn-glycerol + Phosphate + H+ | cytosol | 3.1.3.4 | - | -
rxn10283_c: isoheptadecanoyl-UDP-glucosyltransferase (monoglucosyl) | UDP-glucose + 1,2-Diisoheptadecanoyl-sn-glycerol <-> UDP + Monoglucosyl-1,2 diisoheptadecanoylglycerol | cytosol | - | 411470__SBML_DOT)SBML_DOT__peg_._1258 | -
rxn10274_c: isoheptadecanoyl-UDP-glucosyltransferase (diglucosyl) | UDP-glucose + Monoglucosyl-1,2 diisoheptadecanoylglycerol <-> UDP + Diglucosyl-1,2 diisoheptadecanoylglycerol | cytosol | - | 411470__SBML_DOT)SBML_DOT__peg_._1258 | -
rxn10292_c: isoheptadecanoyl-lipoteichoic acid synthesis (n=24), linked, unsubstituted | 24 CDPglycerol + Diglucosyl-1,2 diisoheptadecanoylglycerol -> Isoheptadecanoyllipoteichoic acid (n=24), linked, unsubstituted + 24 H+ + 24 CMP | cytosol | 2.7.8.12 | - | -
rxn10301_c: isoheptadecanoyl-lipoteichoic acid synthesis (n=24), linked, glucose substituted | Isoheptadecanoyllipoteichoic acid (n=24), linked, unsubstituted + 24 UDP-glucose -> 24 UDP + Isoheptadecanoyllipoteichoic acid (n=24), linked, glucose substituted | cytosol | 2.4.1.52 | - | -
rxn10310_c: isoheptadecanoyl-lipoteichoic acid synthesis (n=24), linked, N-acetylglucosamine substituted | Isoheptadecanoyllipoteichoic acid (n=24), linked, unsubstituted + 24 UDP-N-acetylglucosamine -> 24 UDP + Isoheptadecanoyllipoteichoic acid (n=24), linked, N-acetyl-D-glucosamine | cytosol | 2.7.8.- | - | -
rxn10319_c: isoheptadecanoyl-lipoteichoic acid synthesis (n=24), unlinked, D-alanine substituted | 24 ATP + Isoheptadecanoyllipoteichoic acid (n=24), linked, unsubstituted + 24 D-Alanine -> Isoheptadecanoyllipoteichoic acid (n=24), linked, D-alanine substituted + 24 PPi + 24 AMP + 48 H+ | cytosol | - | - | -
rxn08839_c: Lysophospholipase L2 (2-acylglycerophosphoethanolamine, n-C14:0) | H2O + 2-Acyl-sn-glycero-3-phosphoethanolamine tetradecanoyl <-> H+ + Glycerophosphoethanolamine + Myristic acid | cytosol | 3.1.1.5 | 411470__SBML_DOT)SBML_DOT__peg_._2321 | -
rxn08807_c: Lysophospholipase L1 (2-acylglycerophosphoethanolamine, n-C16:1) (periplasm) | H2O + 1-Acyl-sn-glycero-3-phosphoethanolamine hexadec-9-enoyl <-> H+ + Glycerophosphoethanolamine + hexadecenoate | cytosol | 3.1.1.5 | 411470__SBML_DOT)SBML_DOT__peg_._2321 | -
rxn08838_c: Lysophospholipase L2 (2-acylglycerophosphoethanolamine, n-C12:0) | H2O + 2-Acyl-sn-glycero-3-phosphoethanolamine dodecanoyl <-> H+ + Glycerophosphoethanolamine + ddca | cytosol | 3.1.1.5 | 411470__SBML_DOT)SBML_DOT__peg_._2321 | -
rxn08809_c: Lysophospholipase L1 (2-acylglycerophosphoethanolamine, n-C18:1) (periplasm) | H2O + L-2-Lysophosphatidylethanolamine <-> H+ + Glycerophosphoethanolamine + octadecenoate | cytosol | 3.1.1.5 | 411470__SBML_DOT)SBML_DOT__peg_._2321 | -
rxn08841_c: Lysophospholipase L2 (2-acylglycerophosphoethanolamine, n-C16:0) | H2O + 2-Acyl-sn-glycero-3-phosphoethanolamine (n-C16:0) <-> H+ + Palmitate + Glycerophosphoethanolamine | cytosol | 3.1.1.5 | 411470__SBML_DOT)SBML_DOT__peg_._2321 | -
rxn08813_c: Lysophospholipase L1 (2-acylglycerophosphoglycerol, n-C16:0) (periplasm) | H2O + 1-Acyl-sn-glycero-3-phosphoglycerol hexadecanoyl <-> H+ + Palmitate + Glycerophosphoglycerol | cytosol | 3.1.1.5 | 411470__SBML_DOT)SBML_DOT__peg_._2321 | -
rxn08848_c: Lysophospholipase L2 (2-acylglycerophosphoglycerol, n-C16:0) | H2O + 2-Acyl-sn-glycero-3-phosphoglycerol hexadecanoyl <-> H+ + Palmitate + Glycerophosphoglycerol | cytosol | 3.1.1.5 | 411470__SBML_DOT)SBML_DOT__peg_._2321 | -
rxn08806_c: Lysophospholipase L1 (2-acylglycerophosphoethanolamine, n-C16:0) (periplasm) | H2O + 1-Acyl-sn-glycero-3-phosphoethanolamine hexadecanoyl <-> H+ + Palmitate + Glycerophosphoethanolamine | cytosol | 3.1.1.5 | 411470__SBML_DOT)SBML_DOT__peg_._2321 | -
rxn08844_c: Lysophospholipase L2 (2-acylglycerophosphoethanolamine, n-C18:1) | H2O + 2-Acyl-sn-glycero-3-phosphoethanolamine octadec-11-enoyl <-> H+ + Glycerophosphoethanolamine + octadecenoate | cytosol | 3.1.1.5 | 411470__SBML_DOT)SBML_DOT__peg_._2321 | -
rxn08843_c: Lysophospholipase L2 (2-acylglycerophosphoethanolamine, n-C18:0) | H2O + 2-Acyl-sn-glycero-3-phosphoethanolamine (n-C18:0) <-> H+ + Glycerophosphoethanolamine + ocdca | cytosol | 3.1.1.5 | 411470__SBML_DOT)SBML_DOT__peg_._2321 | -
rxn08804_c: Lysophospholipase L1 (2-acylglycerophosphoethanolamine, n-C14:0) (periplasm) | H2O + 1-Acyl-sn-glycero-3-phosphoethanolamine tetradecanoyl <-> H+ + Glycerophosphoethanolamine + Myristic acid | cytosol | 3.1.1.5 | 411470__SBML_DOT)SBML_DOT__peg_._2321 | -
rxn08803_c: Lysophospholipase L1 (2-acylglycerophosphoethanolamine, n-C12:0) (periplasm) | H2O + 1-Acyl-sn-glycero-3-phosphoethanolamine dodecanoyl <-> H+ + Glycerophosphoethanolamine + ddca | cytosol | 3.1.1.5 | 411470__SBML_DOT)SBML_DOT__peg_._2321 | -
rxn08805_c: Lysophospholipase L1 (2-acylglycerophosphoethanolamine, n-C14:1) (periplasm) | H2O + 1-Acyl-sn-glycero-3-phosphoethanolamine tetradec-7-enoyl <-> H+ + Glycerophosphoethanolamine + tetradecenoate | cytosol | 3.1.1.5 | 411470__SBML_DOT)SBML_DOT__peg_._2321 | -
rxn08842_c: Lysophospholipase L2 (2-acylglycerophosphoethanolamine, n-C16:1) | H2O + 2-Acyl-sn-glycero-3-phosphoethanolamine hexadec-9-enoyl <-> H+ + Glycerophosphoethanolamine + hexadecenoate | cytosol | 3.1.1.5 | 411470__SBML_DOT)SBML_DOT__peg_._2321 | -